A KEGG organism pathway
Organism: Campylobacter concisus ATCC 33237 (Prokaryotes > Bacteria > Campylobacterota > Campylobacter)
Derived from the reference map by orthology, which does not show that the pathway is active here.

[Reaction sequence 1 (genes listed for only part of it)]
Step 1: L-Aspartate => 4-Phospho-L-aspartate. ATP + L-Aspartate <=> ADP + 4-Phospho-L-aspartate (R00480, EC 2.7.2.4). Catalysed by aspartate kinase: lysC (CCON33237_1314).
Step 2: 4-Phospho-L-aspartate => L-Aspartate 4-semialdehyde. L-Aspartate 4-semialdehyde + Orthophosphate + NADP+ <=> 4-Phospho-L-aspartate + NADPH + H+ (R02291, EC 1.2.1.11). Catalysed by aspartate-semialdehyde dehydrogenase: asd (CCON33237_0845).
Step 3: L-Aspartate 4-semialdehyde <=> L-Homoserine. L-Homoserine + NAD+ <=> L-Aspartate 4-semialdehyde + NADH + H+ (R01773, EC 1.1.1.3). Catalysed by homoserine dehydrogenase: hom (CCON33237_0260). Alternatively: L-Homoserine + NADP+ <=> L-Aspartate 4-semialdehyde + NADPH + H+ (R01775, EC 1.1.1.3). Catalysed by homoserine dehydrogenase: hom.
Step 4: L-Homoserine <=> O-Succinyl-L-homoserine. Succinyl-CoA + L-Homoserine <=> CoA + O-Succinyl-L-homoserine (R01777, EC 2.3.1.46). Catalysed by homoserine O-acetyltransferase/O-succinyltransferase: metX (CCON33237_0420).
Step 5: O-Succinyl-L-homoserine => L-Cystathionine. Reaction R03260. No gene is listed for this step.
Step 6: From the product of step 3: L-Homoserine => O-Phospho-L-homoserine. ATP + L-Homoserine <=> ADP + O-Phospho-L-homoserine (R01771, EC 2.7.1.39). Catalysed by homoserine kinase: thrB (CCON33237_0478).
Step 7: O-Phospho-L-homoserine => L-Cystathionine. Reaction R13363. No gene is listed for this step.
Step 8: L-Cystathionine => L-Homocysteine. L-Cystathionine + H2O <=> L-Homocysteine + Ammonia + Pyruvate (R01286, EC 4.4.1.13). Catalysed by cysteine-S-conjugate beta-lyase: metC (CCON33237_1762); cysteine-S-conjugate beta-lyase: CCON33237_1764.
Step 9: L-Homocysteine => L-Methionine. 5-Methyltetrahydropteroyltri-L-glutamate + L-Homocysteine <=> Tetrahydropteroyltri-L-glutamate + L-Methionine (R04405, EC 2.1.1.14). Catalysed by 5-methyltetrahydropteroyltriglutamate--homocysteine methyltransferase: metE (CCON33237_0114).

[Reaction sequence 2 (genes listed for only part of it)]
Step 1: L-Methionine => S-Adenosyl-L-methionine. Orthophosphate + Diphosphate + S-Adenosyl-L-methionine <=> ATP + L-Methionine + H2O (R00177, EC 2.5.1.6). Catalysed by S-adenosylmethionine synthetase: metK (CCON33237_0716).
Step 2: S-Adenosyl-L-methionine => S-Adenosyl-L-homocysteine. S-Adenosyl-L-methionine + DNA cytosine <=> S-Adenosyl-L-homocysteine + 5-Methylcytosine in DNA (R04858, EC 2.1.1.37). Catalysed by DNA (cytosine-5)-methyltransferase 1: CCON33237_0041.
Step 3: S-Adenosyl-L-homocysteine => L-Homocysteine. Reaction R00192. No gene is listed for this step.
Step 4: L-Serine + L-Homocysteine => L-Cystathionine. Reaction R01290. No gene is listed for this step.

[Further reactions]
- 5'-Methylthioadenosine => 5-Methylthio-D-ribose. 5'-Methylthioadenosine + H2O <=> Adenine + 5-Methylthio-D-ribose (R01401, EC 3.2.2.9). Catalysed by adenosylhomocysteine/aminodeoxyfutalosine nucleosidase: pfs (CCON33237_0465).
- 5'-Methylthioadenosine => S-Methyl-5-thio-D-ribose 1-phosphate. 5'-Methylthioadenosine + Orthophosphate <=> Adenine + S-Methyl-5-thio-D-ribose 1-phosphate (R01402, EC 2.4.2.28). Catalysed by purine-nucleoside/S-methyl-5'-thioadenosine phosphorylase / adenosine deaminase: CCON33237_1564.
- S-Adenosyl-L-homocysteine => S-Ribosyl-L-homocysteine. S-Adenosyl-L-homocysteine + H2O <=> S-Ribosyl-L-homocysteine + Adenine (R00194, EC 3.2.2.9). Catalysed by adenosylhomocysteine/aminodeoxyfutalosine nucleosidase: pfs.
- S-Ribosyl-L-homocysteine => L-Homocysteine. S-Ribosyl-L-homocysteine <=> (S)-4,5-Dihydroxypentane-2,3-dione + L-Homocysteine (R01291, EC 4.4.1.21). Catalysed by S-ribosylhomocysteine lyase: luxS (CCON33237_1846).
- L-Serine <=> O-Acetyl-L-serine. L-Serine + Acetyl-CoA <=> O-Acetyl-L-serine + CoA (R00586, EC 2.3.1.30). Catalysed by serine O-acetyltransferase: cysE (CCON33237_0730).
- Methanethiol => L-Methionine. O-Acetyl-L-homoserine + Methanethiol <=> L-Methionine + Acetate (R00651, EC 2.5.1.49). Catalysed by O-acetylhomoserine (thiol)-lyase: metY (CCON33237_0790).
- L-Homoserine => O-Acetyl-L-homoserine. Acetyl-CoA + L-Homoserine <=> CoA + O-Acetyl-L-homoserine (R01776, EC 2.3.1.31). Catalysed by homoserine O-acetyltransferase/O-succinyltransferase: metX.
- O-Acetyl-L-homoserine => L-Homocysteine. O-Acetyl-L-homoserine + Hydrogen sulfide <=> L-Homocysteine + Acetate (R01287, EC 2.5.1.49). Catalysed by O-acetylhomoserine (thiol)-lyase: metY.
- O-Acetyl-L-homoserine => L-Homocysteine. O-Acetyl-L-homoserine + Thiosulfate + Thioredoxin + H+ <=> L-Homocysteine + Sulfite + Thioredoxin disulfide + Acetate (R02026). Catalysed by O-acetylhomoserine (thiol)-lyase: metY.
- 2-Oxobutanoate <=> (S)-2-Aminobutanoate. (S)-2-Aminobutanoate + 2-Oxoglutarate <=> 2-Oxobutanoate + L-Glutamate (R10991, EC 2.6.1.42). Catalysed by branched-chain amino acid aminotransferase: ilvE (CCON33237_0273).
- L-Cysteine <=> Pyruvate. L-Cysteine + H2O <=> Hydrogen sulfide + Pyruvate + Ammonia (R00782, EC 4.4.1.13). Catalysed by cysteine-S-conjugate beta-lyase: metC; cysteine-S-conjugate beta-lyase: CCON33237_1764.
- 3-Sulfino-L-alanine => 3-Sulfinylpyruvate. 3-Sulfino-L-alanine + 2-Oxoglutarate <=> 3-Sulfinylpyruvate + L-Glutamate (R02619, EC 2.6.1.1). Catalysed by aspartate aminotransferase: aspB (CCON33237_0913).
- L-Cysteine <=> Mercaptopyruvate. L-Cysteine + 2-Oxoglutarate <=> Mercaptopyruvate + Glutamate (R00896, EC 2.6.1.1). Catalysed by aspartate aminotransferase: aspB.
- L-Cysteate <=> 3-Sulfopyruvate. L-Cysteate + 2-Oxoglutarate <=> 3-Sulfopyruvate + L-Glutamate (R02433, EC 2.6.1.1). Catalysed by aspartate aminotransferase: aspB.
- L-Cystine => Thiocysteine. L-Cystine + H2O <=> Pyruvate + Ammonia + Thiocysteine (R02408, EC 4.4.1.13). Catalysed by cysteine-S-conjugate beta-lyase: metC; cysteine-S-conjugate beta-lyase: CCON33237_1764.
- O-Phospho-L-serine <=> 3-Phosphonooxypyruvate. O-Phospho-L-serine + 2-Oxoglutarate <=> 3-Phosphonooxypyruvate + L-Glutamate (R04173, EC 2.6.1.52). Catalysed by phosphoserine aminotransferase: serC (CCON33237_1427).
- 3-Phosphonooxypyruvate <=> 3-Phospho-D-glycerate. 3-Phospho-D-glycerate + NAD+ <=> 3-Phosphonooxypyruvate + NADH + H+ (R01513, EC 1.1.1.95). Catalysed by D-3-phosphoglycerate dehydrogenase / 2-oxoglutarate reductase: serA (CCON33237_0513).
- (2R)-3-Sulfolactate <=> 3-Sulfopyruvate. (2R)-3-Sulfolactate + NAD+ <=> 3-Sulfopyruvate + NADH + H+ (R07136, EC 1.1.1.37). Catalysed by malate dehydrogenase: mdh (CCON33237_0994).

The pathway described above: Cysteine and methionine metabolism - Campylobacter concisus ATCC 33237
KEGG pathway ccoc00270
Class: Metabolism > Amino acid metabolism
